Pathway: O-Antigen nucleotide sugar biosynthesis - Mycobacterium tuberculosis RGTB327
KEGG pathway mtg00541
Organism: Mycobacterium tuberculosis RGTB327 (Prokaryotes > Bacteria > Actinomycetota > Mycobacterium)
The steps and any description are KEGG's general ones. This genome's genes are matched to them by orthology.
Class: Metabolism > Glycan biosynthesis and metabolism

[dTDP-L-Rha biosynthesis, Glc-1P => dTDP-L-Rha (module M00793, complete in this genome)]
(1) D-Glucose 1-phosphate => dTDP-glucose. dTTP + D-Glucose 1-phosphate <=> Diphosphate + dTDP-glucose (R02328, EC 2.7.7.24). Catalysed by glucose-1-phosphate thymidylyltransferase: MRGA327_02115.
(2) dTDP-glucose => dTDP-4-oxo-6-deoxy-D-glucose. dTDP-glucose <=> dTDP-4-oxo-6-deoxy-D-glucose + H2O (R06513, EC 4.2.1.46). Catalysed by dTDP-glucose 4,6-dehydratase: MRGA327_21365, MRGA327_23310.
(3) dTDP-4-oxo-6-deoxy-D-glucose <=> dTDP-4-dehydro-beta-L-rhamnose (R06514, EC 5.1.3.13). Catalysed by dTDP-4-dehydrorhamnose 3,5-epimerase: MRGA327_21370.
(4) dTDP-4-dehydro-beta-L-rhamnose => dTDP-L-rhamnose. dTDP-L-rhamnose + NADP+ <=> dTDP-4-dehydro-beta-L-rhamnose + NADPH + H+ (R02777, EC 1.1.1.133). Catalysed by dTDP-4-dehydrorhamnose reductase: MRGA327_20115.

[GDP-L-Fuc biosynthesis, GDP-Man => GDP-L-Fuc (module M01016, complete in this genome)]
(1) GDP-mannose => GDP-4-dehydro-6-deoxy-D-mannose. GDP-mannose <=> GDP-4-dehydro-6-deoxy-D-mannose + H2O (R00888, EC 4.2.1.47). Catalysed by GDPmannose 4,6-dehydratase: MRGA327_09490.
(2) GDP-4-dehydro-6-deoxy-D-mannose => GDP-L-fucose. GDP-L-fucose + NADP+ <=> GDP-4-dehydro-6-deoxy-D-mannose + NADPH + H+ (R05692, EC 1.1.1.271). Catalysed by GDP-L-fucose synthase: MRGA327_09495.

[GDP-DDmanHep biosynthesis, sedoheptulose-7P => GDP-DDmanHep (module M01028, partly present)]
(1) Sedoheptulose 7-phosphate <=> D-glycero-alpha-D-manno-Heptose 7-phosphate (R09769, EC 5.3.1.28). Catalysed by D-sedoheptulose 7-phosphate isomerase: MRGA327_00745.
(2) D-glycero-alpha-D-manno-Heptose 7-phosphate => D-glycero-alpha-D-manno-Heptose 1,7-bisphosphate. D-glycero-alpha-D-manno-Heptose 7-phosphate + ATP <=> D-glycero-alpha-D-manno-Heptose 1,7-bisphosphate + ADP (R09770, EC 2.7.1.168). Catalysed by D-glycero-alpha-D-manno-heptose-7-phosphate kinase: MRGA327_00755.
(3) D-glycero-alpha-D-manno-Heptose 1,7-bisphosphate => D-glycero-alpha-D-manno-Heptose 1-phosphate. D-glycero-alpha-D-manno-Heptose 1,7-bisphosphate + H2O <=> D-glycero-alpha-D-manno-Heptose 1-phosphate + Orthophosphate (R09771, EC 3.1.3.83). Catalysed by D-glycero-D-manno-heptose 1,7-bisphosphate phosphatase: MRGA327_00750.
(4) D-glycero-alpha-D-manno-Heptose 1-phosphate => GDP-D-glycero-alpha-D-manno-heptose. Reaction R09772. No gene is listed for this step.

[Further reactions]
  UDP-glucose => UDP-glucuronate. UDP-glucose + H2O + 2 NAD+ <=> UDP-glucuronate + 2 NADH + 2 H+ (R00286, EC 1.1.1.22). Catalysed by UDPglucose 6-dehydrogenase: MRGA327_02055.
  Sedoheptulose 7-phosphate <=> D-glycero-beta-D-manno-Heptose 7-phosphate (R05645, EC 5.3.1.28). Catalysed by D-sedoheptulose 7-phosphate isomerase: MRGA327_00745.
  D-glycero-beta-D-manno-Heptose 1,7-bisphosphate => D-glycero-beta-D-manno-Heptose 1-phosphate. D-glycero-beta-D-manno-Heptose 1,7-bisphosphate + H2O <=> D-glycero-beta-D-manno-Heptose 1-phosphate + Orthophosphate (R05647, EC 3.1.3.82). Catalysed by D-glycero-D-manno-heptose 1,7-bisphosphate phosphatase: MRGA327_00750.
  D-Mannose 1-phosphate <=> GDP-mannose. GTP + D-Mannose 1-phosphate <=> Diphosphate + GDP-mannose (R00885, EC 2.7.7.13). Catalysed by mannose-1-phosphate guanylyltransferase: MRGA327_20105.
  D-Glucose 1-phosphate <=> UDP-glucose. UTP + D-Glucose 1-phosphate <=> Diphosphate + UDP-glucose (R00289, EC 2.7.7.9). Catalysed by UTP--glucose-1-phosphate uridylyltransferase: MRGA327_06240.
  N-Acetyl-alpha-D-glucosamine 1-phosphate => UDP-N-acetyl-alpha-D-glucosamine. UTP + N-Acetyl-alpha-D-glucosamine 1-phosphate <=> Diphosphate + UDP-N-acetyl-alpha-D-glucosamine (R00416, EC 2.7.7.23). Catalysed by bifunctional UDP-N-acetylglucosamine pyrophosphorylase / glucosamine-1-phosphate N-acetyltransferase: glmU (MRGA327_06390).

[Modules complete in this genome]
  dTDP-L-Rha biosynthesis, Glc-1P => dTDP-L-Rha (M00793)
  GDP-L-Fuc biosynthesis, GDP-Man => GDP-L-Fuc (M01016)
